A KEGG organism pathway
Organism: Rhodococcus sp. H-CA8f (Prokaryotes > Bacteria > Actinomycetota > Rhodococcus)
Derived from the reference map by orthology, which does not show that the pathway is active here.
Only part of this genome's gene assignments is listed here. (part 3 of 9)

[Reaction sequence 31]
4. 7,8-Diaminononanoate <=> Dethiobiotin. ATP + 7,8-Diaminononanoate + CO2 <=> ADP + Orthophosphate + Dethiobiotin (R03182, EC 6.3.3.3). Catalysed by dethiobiotin synthetase: CPI83_12750.
5. Dethiobiotin <=> Biotin. Dethiobiotin + Sulfur donor + 2 S-Adenosyl-L-methionine + 2 e- + 2 H+ <=> Biotin + 2 L-Methionine + 2 5'-Deoxyadenosine (R01078, EC 2.8.1.6). Catalysed by biotin synthase: CPI83_12820.

[Reaction sequence 32]
1. Sulfate <=> Adenylyl sulfate. ATP + Sulfate <=> Diphosphate + Adenylyl sulfate (R00529, EC 2.7.7.4). Catalysed by bifunctional enzyme CysN/CysC: cysC (CPI83_10505), CPI83_20915, cysC (CPI83_28260); sulfate adenylyltransferase subunit 1: CPI83_11480; sulfate adenylyltransferase subunit 2: CPI83_10500, CPI83_11485, CPI83_20920, CPI83_28255.
2. Adenylyl sulfate <=> 3'-Phosphoadenylyl sulfate. ATP + Adenylyl sulfate <=> ADP + 3'-Phosphoadenylyl sulfate (R00509, EC 2.7.1.25). Catalysed by bifunctional enzyme CysN/CysC: cysC, CPI83_20915.
3. 3'-Phosphoadenylyl sulfate <=> Sulfite. Thioredoxin + 3'-Phosphoadenylyl sulfate <=> Thioredoxin disulfide + Sulfite + Adenosine 3',5'-bisphosphate (R02021, EC 1.8.4.8). Catalysed by phosphoadenosine phosphosulfate reductase: CPI83_11490, CPI83_30030.
4. Sulfite <=> Hydrogen sulfide. Hydrogen sulfide + 3 NADP+ + 3 H2O <=> Sulfite + 3 NADPH + 3 H+ (R00858, EC 1.8.1.2). Catalysed by sulfite reductase (NADPH) flavoprotein alpha-component: CPI83_01845, CPI83_19255. Alternatively: Hydrogen sulfide + 6 Oxidized ferredoxin + 3 H2O <=> Sulfite + 6 Reduced ferredoxin + 6 H+ (R00859, EC 1.8.7.1). Catalysed by sulfite reductase (ferredoxin): CPI83_11495.

[Reaction sequence 33]
1. Decaprenol phosphate + UDP-N-acetyl-D-glucosamine <=> GlcNAc-pyrophosphoryldecaprenol. UDP-N-acetyl-D-glucosamine + Decaprenol phosphate <=> UMP + GlcNAc-pyrophosphoryldecaprenol (R12075, EC 2.7.8.35). Catalysed by UDP-GlcNAc:undecaprenyl-phosphate/decaprenyl-phosphate GlcNAc-1-phosphate transferase: CPI83_10625.
2. GlcNAc-pyrophosphoryldecaprenol + dTDP-L-rhamnose <=> Rhamnosyl-N-acetyl-glucosaminyl-decaprenyl diphosphate. dTDP-L-rhamnose + GlcNAc-pyrophosphoryldecaprenol <=> dTDP + Rhamnosyl-N-acetyl-glucosaminyl-decaprenyl diphosphate (R12077, EC 2.4.1.289). Catalysed by N-acetylglucosaminyl-diphospho-decaprenol L-rhamnosyltransferase: CPI83_18565.
3. Rhamnosyl-N-acetyl-glucosaminyl-decaprenyl diphosphate + UDP-alpha-D-galactofuranose <=> Glycolipid 3. UDP-alpha-D-galactofuranose + Rhamnosyl-N-acetyl-glucosaminyl-decaprenyl diphosphate <=> UDP + Glycolipid 3 (R12078, EC 2.4.1.287). Catalysed by rhamnopyranosyl-N-acetylglucosaminyl-diphospho-decaprenol beta-1,3/1,4-galactofuranosyltransferase: CPI83_27605.
4. Glycolipid 3 <=> Glycolipid 4. UDP-alpha-D-galactofuranose + Glycolipid 3 <=> UDP + Glycolipid 4 (R12079, EC 2.4.1.287). Catalysed by rhamnopyranosyl-N-acetylglucosaminyl-diphospho-decaprenol beta-1,3/1,4-galactofuranosyltransferase: CPI83_27605.
5. Glycolipid 4 <=> Glycolipid 5. UDP-alpha-D-galactofuranose + Glycolipid 4 <=> UDP + Glycolipid 5 (R12080, EC 2.4.1.288). Catalysed by galactofuranosylgalactofuranosylrhamnosyl-N-acetylglucosaminyl-diphospho-decaprenol beta-1,5/1,6-galactofuranosyltransferase: CPI83_27620, CPI83_27840.

[Reaction sequence 34]
1. L-Glutamate <=> 4-Aminobutanoate. L-Glutamate <=> 4-Aminobutanoate + CO2 (R00261, EC 4.1.1.15). Catalysed by glutamate decarboxylase: CPI83_12575.
2. 4-Aminobutanoate <=> Succinate semialdehyde. 4-Aminobutanoate + 2-Oxoglutarate <=> Succinate semialdehyde + L-Glutamate (R01648, EC 2.6.1.19). Catalysed by 4-aminobutyrate aminotransferase / (S)-3-amino-2-methylpropionate transaminase / 5-aminovalerate transaminase: gabT (CPI83_02390), gabT (CPI83_25975).
3. Succinate semialdehyde <=> Succinate. Succinate semialdehyde + NAD+ + H2O <=> Succinate + NADH + H+ (R00713, EC 1.2.1.16). Catalysed by succinate-semialdehyde dehydrogenase / glutarate-semialdehyde dehydrogenase: CPI83_04210, CPI83_08065, CPI83_25970, CPI83_28430. Alternatively: Succinate semialdehyde + NADP+ + H2O <=> Succinate + NADPH + H+ (R00714, EC 1.2.1.16, 1.2.1.79). Catalysed by succinate-semialdehyde dehydrogenase / glutarate-semialdehyde dehydrogenase: CPI83_04210, CPI83_08065, CPI83_25970, CPI83_28430.

[Reaction sequence 35]
1. L-Methionine <=> S-Adenosyl-L-methionine. Orthophosphate + Diphosphate + S-Adenosyl-L-methionine <=> ATP + L-Methionine + H2O (R00177, EC 2.5.1.6). Catalysed by S-adenosylmethionine synthetase: CPI83_15015.
2. S-Adenosyl-L-methionine <=> S-Adenosyl-L-homocysteine. S-Adenosyl-L-methionine + DNA cytosine <=> S-Adenosyl-L-homocysteine + 5-Methylcytosine in DNA (R04858, EC 2.1.1.37). Catalysed by DNA (cytosine-5)-methyltransferase 1: CPI83_10460, CPI83_27350.
3. S-Adenosyl-L-homocysteine <=> L-Homocysteine. S-Adenosyl-L-homocysteine + H2O <=> Adenosine + L-Homocysteine (R00192, EC 3.13.2.1). Catalysed by adenosylhomocysteinase: CPI83_18475.
4. L-Serine + L-Homocysteine <=> L-Cystathionine. L-Serine + L-Homocysteine <=> L-Cystathionine + H2O (R01290, EC 4.2.1.22). Catalysed by cystathionine beta-synthase: CPI83_08940.

[Reaction sequence 36]
1. IMP <=> N6-(1,2-Dicarboxyethyl)-AMP. GTP + IMP + L-Aspartate <=> GDP + Orthophosphate + N6-(1,2-Dicarboxyethyl)-AMP (R01135, EC 6.3.4.4). Catalysed by adenylosuccinate synthase: CPI83_05000, CPI83_22040.
2. N6-(1,2-Dicarboxyethyl)-AMP <=> AMP. N6-(1,2-Dicarboxyethyl)-AMP <=> Fumarate + AMP (R01083, EC 4.3.2.2). Catalysed by adenylosuccinate lyase: CPI83_24120.
3. AMP <=> ADP. ATP + AMP <=> 2 ADP (R00127, EC 2.7.4.3). Catalysed by adenylate kinase: CPI83_19805.
4. ADP <=> ATP. ATP + NDP <=> ADP + Nucleoside triphosphate (R00331, EC 2.7.4.6). Catalysed by nucleoside-diphosphate kinase: CPI83_11250.

[Reaction sequence 37 (genes listed for only part of it)]
1. L-Histidine <=> Urocanate. L-Histidine <=> Urocanate + Ammonia (R01168, EC 4.3.1.3). Catalysed by histidine ammonia-lyase: hutH (CPI83_04685).
2. Urocanate <=> 4-Imidazolone-5-propanoate. 4-Imidazolone-5-propanoate <=> Urocanate + H2O (R02914, EC 4.2.1.49). Catalysed by urocanate hydratase: CPI83_04665.
3. 4-Imidazolone-5-propanoate <=> N-Formimino-L-glutamate. 4-Imidazolone-5-propanoate + H2O <=> N-Formimino-L-glutamate (R02288, EC 3.5.2.7). Catalysed by imidazolonepropionase: CPI83_04660.
4. N-Formimino-L-glutamate <=> N-Formyl-L-glutamate. Reaction R02286.
5. N-Formyl-L-glutamate <=> L-Glutamate. Reaction R00525.
Alternative to steps 4-5: N-Formimino-L-glutamate <=> L-Glutamate. N-Formimino-L-glutamate + H2O <=> L-Glutamate + Formamide (R02285, EC 3.5.3.8). Catalysed by formiminoglutamase: hutG (CPI83_04655).

[Reaction sequence 38]
1. alpha-D-Glucose <=> alpha-D-Glucose 6-phosphate. Reaction R01786 (CPI83_12365, CPI83_23745, CPI83_24505), as in step 1 of reaction sequence 6. Alternatively: Reaction R02189 (CPI83_15825), as in step 1 of reaction sequence 6.
2. alpha-D-Glucose 6-phosphate <=> D-Glucose 1-phosphate. D-Glucose 1-phosphate <=> alpha-D-Glucose 6-phosphate (R00959, EC 5.4.2.2). Catalysed by phosphoglucomutase: CPI83_17940.
3. D-Glucose 1-phosphate <=> UDP-glucose. UTP + D-Glucose 1-phosphate <=> Diphosphate + UDP-glucose (R00289, EC 2.7.7.9). Catalysed by UTP--glucose-1-phosphate uridylyltransferase: CPI83_08285, CPI83_22680.

[Reaction sequence 39]
1. Glycine + Lipoylprotein <=> [Protein]-S8-aminomethyldihydrolipoyllysine + CO2 (R03425, EC 1.4.4.2). Catalysed by glycine cleavage system P protein (glycine dehydrogenase): gcvP (CPI83_13950).
2. [Protein]-S8-aminomethyldihydrolipoyllysine + Tetrahydrofolate <=> Dihydrolipoylprotein + 5,10-Methylenetetrahydrofolate + Ammonia (R04125, EC 2.1.2.10). Catalysed by glycine cleavage system T protein (aminomethyltransferase): gcvT (CPI83_12200).
3. Dihydrolipoylprotein <=> Lipoylprotein. Dihydrolipoylprotein + NAD+ <=> Lipoylprotein + NADH + H+ (R03815, EC 1.8.1.4). Catalysed by dihydrolipoyl dehydrogenase: lpdA.
4. From the substrate of step 2: Glycine + Tetrahydrofolate <=> Ammonia + 5,10-Methylenetetrahydrofolate. Glycine + Tetrahydrofolate + NAD+ <=> 5,10-Methylenetetrahydrofolate + Ammonia + CO2 + NADH + H+ (R01221, EC 1.4.1.27). Catalysed by glycine cleavage system P protein (glycine dehydrogenase): gcvP; dihydrolipoyl dehydrogenase: lpdA; glycine cleavage system T protein (aminomethyltransferase): gcvT; glycine cleavage system H protein: gcvH (CPI83_13925).

[Reaction sequence 40]
1. D-Galactose <=> alpha-D-Galactose (R10619, EC 5.1.3.3). Catalysed by aldose 1-epimerase: CPI83_07205.
2. alpha-D-Galactose <=> alpha-D-Galactose 1-phosphate. ATP + alpha-D-Galactose <=> ADP + alpha-D-Galactose 1-phosphate (R01092, EC 2.7.1.6). Catalysed by galactokinase: galK (CPI83_02505).
3. alpha-D-Galactose 1-phosphate + UDP-glucose <=> UDP-alpha-D-galactose + D-Glucose 1-phosphate. UDP-glucose + alpha-D-Galactose 1-phosphate <=> D-Glucose 1-phosphate + UDP-alpha-D-galactose (R00955, EC 2.7.7.12). Catalysed by UDPglucose--hexose-1-phosphate uridylyltransferase: galT (CPI83_02510).
4. UDP-alpha-D-galactose <=> UDP-glucose. UDP-glucose <=> UDP-alpha-D-galactose (R00291, EC 5.1.3.2). Catalysed by UDP-glucose 4-epimerase: CPI83_13590, galE (CPI83_14475), galE (CPI83_15910), CPI83_21000, CPI83_27640.

[Reaction sequence 41]
1. Catechol <=> cis,cis-Muconate. Catechol + Oxygen <=> cis,cis-Muconate (R00817, EC 1.13.11.1). Catalysed by catechol 1,2-dioxygenase: catA (CPI83_03145).
2. cis,cis-Muconate <=> (S)-5-Oxo-2,5-dihydrofuran-2-acetate (R06989, EC 5.5.1.1). Catalysed by muconate cycloisomerase: CPI83_03150.
3. (S)-5-Oxo-2,5-dihydrofuran-2-acetate <=> 2-Oxo-2,3-dihydrofuran-5-acetate (R06990, EC 5.3.3.4). Catalysed by muconolactone D-isomerase: catC (CPI83_03155).
4. 2-Oxo-2,3-dihydrofuran-5-acetate <=> 3-Oxoadipate. 2-Oxo-2,3-dihydrofuran-5-acetate + H2O <=> 3-Oxoadipate (R02991, EC 3.1.1.24). Catalysed by 3-oxoadipate enol-lactonase / 4-carboxymuconolactone decarboxylase: CPI83_03805.

[Reaction sequence 42]
1. 3-Methyl-2-oxobutanoic acid + Acetyl-CoA <=> alpha-Isopropylmalate. alpha-Isopropylmalate + CoA <=> Acetyl-CoA + 3-Methyl-2-oxobutanoic acid + H2O (R01213, EC 2.3.3.13). Catalysed by 2-isopropylmalate synthase: CPI83_23885, leuA (CPI83_26800).
2. alpha-Isopropylmalate => (2R,3S)-3-Isopropylmalate. alpha-Isopropylmalate <=> 2-Isopropylmaleate + H2O (R03968, EC 4.2.1.33). Catalysed by 3-isopropylmalate/(R)-2-methylmalate dehydratase large subunit: leuC (CPI83_17510); 3-isopropylmalate/(R)-2-methylmalate dehydratase small subunit: leuD (CPI83_17505). Then: (2R,3S)-3-Isopropylmalate <=> 2-Isopropylmaleate + H2O (R04001, EC 4.2.1.33). Catalysed by 3-isopropylmalate/(R)-2-methylmalate dehydratase large subunit: leuC; 3-isopropylmalate/(R)-2-methylmalate dehydratase small subunit: leuD.
3. (2R,3S)-3-Isopropylmalate <=> 4-Methyl-2-oxopentanoate. (2R,3S)-3-Isopropylmalate + NAD+ <=> (2S)-2-Isopropyl-3-oxosuccinate + NADH + H+ (R04426, EC 1.1.1.85). Catalysed by 3-isopropylmalate dehydrogenase: CPI83_13435, CPI83_17555. Then: 4-Methyl-2-oxopentanoate + CO2 <=> (2S)-2-Isopropyl-3-oxosuccinate (R01652). Non-enzymatic.

[Reaction sequence 43]
1. D-Glucose 1-phosphate <=> dTDP-glucose. dTTP + D-Glucose 1-phosphate <=> Diphosphate + dTDP-glucose (R02328, EC 2.7.7.24). Catalysed by glucose-1-phosphate thymidylyltransferase: rfbA (CPI83_27650).
2. dTDP-glucose <=> dTDP-4-oxo-6-deoxy-D-glucose. dTDP-glucose <=> dTDP-4-oxo-6-deoxy-D-glucose + H2O (R06513, EC 4.2.1.46). Catalysed by dTDP-glucose 4,6-dehydratase: rfbB (CPI83_27645).
3. dTDP-4-oxo-6-deoxy-D-glucose <=> dTDP-4-dehydro-beta-L-rhamnose (R06514, EC 5.1.3.13). Catalysed by dTDP-4-dehydrorhamnose 3,5-epimerase: CPI83_27655.
4. dTDP-4-dehydro-beta-L-rhamnose <=> dTDP-L-rhamnose. dTDP-L-rhamnose + NADP+ <=> dTDP-4-dehydro-beta-L-rhamnose + NADPH + H+ (R02777, EC 1.1.1.133). Catalysed by dTDP-4-dehydrorhamnose reductase: rfbD (CPI83_18570).

[Reaction sequence 44 (genes listed for only part of it)]
1. D-Glucose 1-phosphate <=> UDP-glucose. Reaction R00289 (CPI83_08285, CPI83_22680), as in step 3 of reaction sequence 38.
2. UDP-glucose <=> Amylose. UDP-glucose + Amylose <=> UDP + Amylose (R00292, EC 2.4.1.11). Catalysed by glycogen synthase: CPI83_17715.
3. From the substrate of step 1: D-Glucose 1-phosphate <=> ADP-glucose. ATP + D-Glucose 1-phosphate <=> Diphosphate + ADP-glucose (R00948, EC 2.7.7.27). Catalysed by glucose-1-phosphate adenylyltransferase: glgC (CPI83_09460).
4. ADP-glucose <=> Amylose. Reaction R02421.
5. Amylose <=> Starch (R02110, EC 2.4.1.18). Catalysed by 1,4-alpha-glucan branching enzyme: CPI83_10755; 1,4-alpha-glucan branching enzyme: CPI83_17710.

[Reaction sequence 45]
1. Octanoyl-[acp] <=> [Lipoyl-carrier protein E2]-N6-octanoyl-L-lysine. Octanoyl-[acp] + Lipoyl-carrier protein E2 <=> [Lipoyl-carrier protein E2]-N6-octanoyl-L-lysine + Acyl-carrier protein (R12427, EC 2.3.1.181). Catalysed by lipoyl(octanoyl) transferase: CPI83_12175.
2. [Lipoyl-carrier protein E2]-N6-octanoyl-L-lysine <=> Enzyme N6-(dihydrolipoyl)lysine. [Lipoyl-carrier protein E2]-N6-octanoyl-L-lysine + [Fe-S] cluster scaffold protein carrying a [4Fe-4S]2+ cluster + 2 S-Adenosyl-L-methionine + 2 Reduced [2Fe-2S] ferredoxin + 8 H+ <=> Enzyme N6-(dihydrolipoyl)lysine + [Fe-S] cluster scaffold protein + 2 Hydrogen sulfide + 4 Fe2+ + 2 L-Methionine + 2 5'-Deoxyadenosine + 2 Oxidized [2Fe-2S] ferredoxin (R12423, EC 2.8.1.8). Catalysed by lipoyl synthase: lipA (CPI83_05195), lipA (CPI83_12170).
3. From the substrate of step 1: Octanoyl-[acp] <=> [Glycine cleavage system H]-N6-octanoyl-L-lysine. Octanoyl-[acp] + Glycine cleavage system H <=> [Glycine cleavage system H]-N6-octanoyl-L-lysine + Acyl-carrier protein (R12428, EC 2.3.1.181). Catalysed by lipoyl(octanoyl) transferase: CPI83_12175.
4. [Glycine cleavage system H]-N6-octanoyl-L-lysine <=> Dihydrolipoylprotein. [Glycine cleavage system H]-N6-octanoyl-L-lysine + [Fe-S] cluster scaffold protein carrying a [4Fe-4S]2+ cluster + 2 S-Adenosyl-L-methionine + 2 Reduced [2Fe-2S] ferredoxin + 8 H+ <=> Dihydrolipoylprotein + [Fe-S] cluster scaffold protein + 2 Hydrogen sulfide + 4 Fe2+ + 2 L-Methionine + 2 5'-Deoxyadenosine + 2 Oxidized [2Fe-2S] ferredoxin (R12424, EC 2.8.1.8). Catalysed by lipoyl synthase: lipA.

[Reaction sequence 46]
1. 5-(2-Hydroxyethyl)-4-methylthiazole <=> 4-Methyl-5-(2-phosphooxyethyl)thiazole. ATP + 5-(2-Hydroxyethyl)-4-methylthiazole <=> ADP + 4-Methyl-5-(2-phosphooxyethyl)thiazole (R04448, EC 2.7.1.50). Catalysed by hydroxyethylthiazole kinase: CPI83_12055.
2. New starting compound: 4-Amino-5-hydroxymethyl-2-methylpyrimidine <=> 4-Amino-2-methyl-5-(phosphooxymethyl)pyrimidine. ATP + 4-Amino-5-hydroxymethyl-2-methylpyrimidine <=> ADP + 4-Amino-2-methyl-5-(phosphooxymethyl)pyrimidine (R03471, EC 2.7.1.49). Catalysed by hydroxymethylpyrimidine/phosphomethylpyrimidine kinase: thiD (CPI83_21750).
3. 4-Amino-2-methyl-5-(phosphooxymethyl)pyrimidine <=> 4-Amino-5-hydroxymethyl-2-methylpyrimidine diphosphate. ATP + 4-Amino-2-methyl-5-(phosphooxymethyl)pyrimidine <=> ADP + 4-Amino-5-hydroxymethyl-2-methylpyrimidine diphosphate (R04509, EC 2.7.4.7). Catalysed by hydroxymethylpyrimidine/phosphomethylpyrimidine kinase: thiD.
4. 4-Amino-5-hydroxymethyl-2-methylpyrimidine diphosphate + 4-Methyl-5-(2-phosphooxyethyl)thiazole <=> Thiamin monophosphate. 4-Amino-5-hydroxymethyl-2-methylpyrimidine diphosphate + 4-Methyl-5-(2-phosphooxyethyl)thiazole <=> Diphosphate + Thiamin monophosphate (R03223, EC 2.5.1.3). Catalysed by thiamine-phosphate pyrophosphorylase: CPI83_21790.

[Reaction sequence 47 (genes listed for only part of it)]
1. Very-long-chain acyl-CoA <=> Very-long-chain alpha-carboxyacyl-CoA. ATP + Very-long-chain acyl-CoA + HCO3- <=> ADP + Orthophosphate + Very-long-chain alpha-carboxyacyl-CoA (R13256, EC 6.4.1.-). Catalysed by acetyl-CoA/propionyl-CoA/long-chain acyl-CoA carboxylase, biotin carboxylase, biotin carboxyl carrier protein: CPI83_18700; propionyl-CoA/long-chain acyl-CoA carboxylase carboxyl transferase subunit: CPI83_18650.
2. New starting compound: Meromycolic acid <=> Meromycoloyl-[acp Pks13]. Reaction R13274.
3. Meromycoloyl-[acp Pks13] + Very-long-chain alpha-carboxyacyl-CoA + alpha,alpha-Trehalose <=> Trehalose mycolic-beta-ketoester. Reaction R13275.
4. Trehalose mycolic-beta-ketoester <=> Trehalose monomycolate. Reaction R13276.
5. Trehalose monomycolate <=> Trehalose dimycolate. 2 Trehalose monomycolate <=> alpha,alpha-Trehalose + Trehalose dimycolate (R13277, EC 2.3.1.122). Catalysed by diacylglycerol O-acyltransferase / trehalose O-mycolyltransferase / mycolyltransferase Ag85: CPI83_03175, CPI83_12080, CPI83_21495, CPI83_27820, CPI83_29065.
6. From the product of step 4: Trehalose monomycolate <=> mAGP. Trehalose monomycolate + AGP <=> alpha,alpha-Trehalose + mAGP (R13278, EC 2.3.1.-). Catalysed by diacylglycerol O-acyltransferase / trehalose O-mycolyltransferase / mycolyltransferase Ag85: CPI83_03175, CPI83_12080, CPI83_21495, CPI83_27820, CPI83_29065.
7. From the product of step 4: Trehalose monomycolate + D-Glucose <=> Glucose monomycolate. Trehalose monomycolate + D-Glucose <=> alpha,alpha-Trehalose + Glucose monomycolate (R13280, EC 2.3.1.-). Catalysed by diacylglycerol O-acyltransferase / trehalose O-mycolyltransferase / mycolyltransferase Ag85: CPI83_03175, CPI83_12080, CPI83_21495, CPI83_27820, CPI83_29065.

[Reaction sequence 48]
1. 3-Phospho-D-glycerate <=> 3-Phosphonooxypyruvate. 3-Phospho-D-glycerate + NAD+ <=> 3-Phosphonooxypyruvate + NADH + H+ (R01513, EC 1.1.1.95). Catalysed by D-3-phosphoglycerate dehydrogenase / 2-oxoglutarate reductase: CPI83_17560.
2. 3-Phosphonooxypyruvate <=> O-Phospho-L-serine. O-Phospho-L-serine + 2-Oxoglutarate <=> 3-Phosphonooxypyruvate + L-Glutamate (R04173, EC 2.6.1.52). Catalysed by phosphoserine aminotransferase: CPI83_07185.
3. O-Phospho-L-serine <=> L-Serine. O-Phospho-L-serine + H2O <=> L-Serine + Orthophosphate (R00582, EC 3.1.3.3). Catalysed by phosphoserine phosphatase: serB (CPI83_17775).

[Reaction sequence 49]
1. L-Glutamate <=> L-Glutamyl 5-phosphate. ATP + L-Glutamate <=> ADP + L-Glutamyl 5-phosphate (R00239, EC 2.7.2.11). Catalysed by glutamate 5-kinase: CPI83_11275.
2. L-Glutamyl 5-phosphate <=> L-Glutamate 5-semialdehyde. L-Glutamate 5-semialdehyde + Orthophosphate + NADP+ <=> L-Glutamyl 5-phosphate + NADPH + H+ (R03313, EC 1.2.1.41). Catalysed by glutamate-5-semialdehyde dehydrogenase: CPI83_11335.
3. L-Glutamate 5-semialdehyde <=> (S)-1-Pyrroline-5-carboxylate. L-Glutamate 5-semialdehyde <=> (S)-1-Pyrroline-5-carboxylate + H2O (R03314). Non-enzymatic.
4. (S)-1-Pyrroline-5-carboxylate <=> L-Proline. L-Proline + NADP+ <=> (S)-1-Pyrroline-5-carboxylate + NADPH + H+ (R01251, EC 1.5.1.2). Catalysed by pyrroline-5-carboxylate reductase: CPI83_21015.

[Reaction sequence 50]
1. Triacylglycerol <=> 1,2-Diacyl-sn-glycerol. Triacylglycerol + H2O <=> 1,2-Diacyl-sn-glycerol + Fatty acid (R02250, EC 3.1.1.3). Catalysed by triacylglycerol lipase: CPI83_03695.
2. 1,2-Diacyl-sn-glycerol <=> 1-Acylglycerol. 1,2-Diacyl-sn-glycerol + H2O <=> 1-Acylglycerol + Fatty acid (R02687, EC 3.1.1.3). Catalysed by triacylglycerol lipase: CPI83_03695.
3. 1-Acylglycerol <=> Glycerol. 1-Acylglycerol + H2O <=> Glycerol + Fatty acid (R01351, EC 3.1.1.23). Catalysed by acylglycerol lipase: CPI83_03710.

[Reaction sequence 51]
1. Propanoyl-CoA <=> (S)-Methylmalonyl-CoA. ATP + Propanoyl-CoA + HCO3- <=> ADP + Orthophosphate + (S)-Methylmalonyl-CoA (R01859, EC 6.4.1.3). Catalysed by acetyl-CoA/propionyl-CoA/long-chain acyl-CoA carboxylase, biotin carboxylase, biotin carboxyl carrier protein: CPI83_18700; acetyl-CoA/propionyl-CoA carboxylase carboxyl transferase subunit: CPI83_11865; propionyl-CoA/long-chain acyl-CoA carboxylase carboxyl transferase subunit: CPI83_18650.
2. (S)-Methylmalonyl-CoA <=> (R)-Methylmalonyl-CoA. (R)-Methylmalonyl-CoA <=> (S)-Methylmalonyl-CoA (R02765, EC 5.1.99.1). Catalysed by methylmalonyl-CoA/ethylmalonyl-CoA epimerase: mce (CPI83_10730).
3. (R)-Methylmalonyl-CoA <=> Succinyl-CoA (R00833, EC 5.4.99.2). Catalysed by methylmalonyl-CoA mutase: CPI83_14620, mutA (CPI83_14625).

[Reaction sequence 52]
1. Phosphatidate <=> CDP-diacylglycerol. CTP + Phosphatidate <=> Diphosphate + CDP-diacylglycerol (R01799, EC 2.7.7.41). Catalysed by phosphatidate cytidylyltransferase: CPI83_17160.
2. CDP-diacylglycerol <=> Phosphatidylserine. CDP-diacylglycerol + L-Serine <=> CMP + Phosphatidylserine (R01800, EC 2.7.8.8). Catalysed by CDP-diacylglycerol---serine O-phosphatidyltransferase: CPI83_21600.
3. Phosphatidylserine <=> Phosphatidylethanolamine. Phosphatidylserine <=> Phosphatidylethanolamine + CO2 (R02055, EC 4.1.1.65). Catalysed by phosphatidylserine decarboxylase: CPI83_21595.

[Reaction sequence 53]
1. Carbamoyl phosphate + L-Ornithine <=> L-Citrulline. Carbamoyl phosphate + L-Ornithine <=> Orthophosphate + L-Citrulline (R01398, EC 2.1.3.3). Catalysed by ornithine carbamoyltransferase: argF (CPI83_13620).
2. L-Citrulline + L-Aspartate <=> N-(L-Arginino)succinate. ATP + L-Citrulline + L-Aspartate <=> AMP + Diphosphate + N-(L-Arginino)succinate (R01954, EC 6.3.4.5). Catalysed by argininosuccinate synthase: CPI83_13630.
3. N-(L-Arginino)succinate <=> L-Arginine + Fumarate. N-(L-Arginino)succinate <=> Fumarate + L-Arginine (R01086, EC 4.3.2.1). Catalysed by argininosuccinate lyase: argH (CPI83_13635).

[Reaction sequence 54]
1. D-Fructose 6-phosphate <=> D-Mannose 6-phosphate. D-Mannose 6-phosphate <=> D-Fructose 6-phosphate (R00772, EC 5.3.1.8). Catalysed by mannose-6-phosphate isomerase: manA (CPI83_18510).
2. D-Mannose 6-phosphate <=> D-Mannose 1-phosphate (R01818, EC 5.4.2.8). Catalysed by phosphomannomutase: CPI83_18520, CPI83_18945.
3. D-Mannose 1-phosphate <=> GDP-mannose. GTP + D-Mannose 1-phosphate <=> Diphosphate + GDP-mannose (R00885, EC 2.7.7.13). Catalysed by mannose-1-phosphate guanylyltransferase: CPI83_18560.

[Reaction sequence 55]
1. L-Serine <=> O-Acetyl-L-serine. L-Serine + Acetyl-CoA <=> O-Acetyl-L-serine + CoA (R00586, EC 2.3.1.30). Catalysed by serine O-acetyltransferase: cysE (CPI83_23785).
2. O-Acetyl-L-serine + Hydrogen sulfide <=> L-Cysteine. O-Acetyl-L-serine + Hydrogen sulfide <=> L-Cysteine + Acetate (R00897, EC 2.5.1.47). Catalysed by cysteine synthase: cysK (CPI83_23790).

[Reaction sequence 56]
1. Acetyl-CoA <=> Acetyl phosphate. Acetyl-CoA + Orthophosphate <=> CoA + Acetyl phosphate (R00230, EC 2.3.1.8). Catalysed by phosphate acetyltransferase: CPI83_21820.
2. Acetyl phosphate <=> Acetate. ATP + Acetate <=> ADP + Acetyl phosphate (R00315, EC 2.7.2.1). Catalysed by acetate kinase: CPI83_21815.

[Reaction sequence 57]
1. L-Proline <=> (S)-1-Pyrroline-5-carboxylate. L-Proline + Quinone <=> (S)-1-Pyrroline-5-carboxylate + Hydroquinone (R01253, EC 1.5.5.2). Catalysed by proline dehydrogenase: CPI83_06745, CPI83_28420.
2. (S)-1-Pyrroline-5-carboxylate <=> L-Glutamate 5-semialdehyde. L-Glutamate 5-semialdehyde <=> (S)-1-Pyrroline-5-carboxylate + H2O (R03314). Non-enzymatic.
3. L-Glutamate 5-semialdehyde <=> L-Glutamate. L-Glutamate 5-semialdehyde + NADP+ + H2O <=> L-Glutamate + NADPH + H+ (R13148, EC 1.2.1.88). Catalysed by 1-pyrroline-5-carboxylate dehydrogenase: pruA (CPI83_06750).

[Reaction sequence 58]
1. GDP-mannose <=> GDP-4-dehydro-6-deoxy-D-mannose. GDP-mannose <=> GDP-4-dehydro-6-deoxy-D-mannose + H2O (R00888, EC 4.2.1.47). Catalysed by GDPmannose 4,6-dehydratase: gmd (CPI83_22560), gmd (CPI83_22620).
2. GDP-4-dehydro-6-deoxy-D-mannose <=> GDP-L-fucose. GDP-L-fucose + NADP+ <=> GDP-4-dehydro-6-deoxy-D-mannose + NADPH + H+ (R05692, EC 1.1.1.271). Catalysed by GDP-L-fucose synthase: CPI83_22555, CPI83_22615.

[Reaction sequence 59]
1. Uroporphyrinogen III <=> Precorrin 2. Reaction R03194 (cobA, CPI83_20965), as in step 6 of reaction sequence 13.
2. Precorrin 2 <=> Precorrin 3A. S-Adenosyl-L-methionine + Precorrin 2 <=> S-Adenosyl-L-homocysteine + Precorrin 3A + H+ (R03948, EC 2.1.1.130). Catalysed by precorrin-2 C20-methyltransferase / precorrin-3B C17-methyltransferase: CPI83_14345.
3. Precorrin 3A <=> Precorrin 3B. Precorrin 3A + Oxygen + NADH + H+ <=> Precorrin 3B + NAD+ + H2O (R05217, EC 1.14.13.83). Catalysed by precorrin-3B synthase: cobG (CPI83_14355).
4. Precorrin 3B <=> Precorrin 4. S-Adenosyl-L-methionine + Precorrin 3B <=> S-Adenosyl-L-homocysteine + Precorrin 4 (R05180, EC 2.1.1.131). Catalysed by precorrin-2 C20-methyltransferase / precorrin-3B C17-methyltransferase: CPI83_14345.
5. Precorrin 4 <=> Precorrin 5. S-Adenosyl-L-methionine + Precorrin 4 <=> S-Adenosyl-L-homocysteine + Precorrin 5 (R05181, EC 2.1.1.133). Catalysed by precorrin-4/cobalt-precorrin-4 C11-methyltransferase: cobM (CPI83_14270).
6. Precorrin 5 <=> Precorrin 6X. Precorrin 6X + Acetate + S-Adenosyl-L-homocysteine <=> Precorrin 5 + S-Adenosyl-L-methionine + H2O (R05219, EC 2.1.1.152). Catalysed by precorrin-6A synthase: CPI83_07935.
7. Precorrin 6X <=> Precorrin 6Y. Precorrin 6Y + NADP+ <=> Precorrin 6X + NADPH + H+ (R05150, EC 1.3.1.54). Catalysed by precorrin-6A/cobalt-precorrin-6A reductase: CPI83_14275.
8. Precorrin 6Y <=> Precorrin 8X. 2 S-Adenosyl-L-methionine + Precorrin 6Y <=> 2 S-Adenosyl-L-homocysteine + Precorrin 8X + CO2 (R05149, EC 2.1.1.132). Catalysed by precorrin-6B C5,15-methyltransferase / cobalt-precorrin-6B C5,C15-methyltransferase: CPI83_14265.
9. Precorrin 8X <=> Hydrogenobyrinate (R05177, EC 5.4.99.61). Catalysed by precorrin-8X/cobalt-precorrin-8 methylmutase: CPI83_14350.
10. Hydrogenobyrinate <=> Hydrogenobyrinate a,c diamide. Hydrogenobyrinate + 2 L-Glutamine + 2 ATP + 2 H2O <=> Hydrogenobyrinate a,c diamide + 2 Orthophosphate + 2 L-Glutamate + 2 ADP (R05224, EC 6.3.5.9). Catalysed by cobyrinic acid a,c-diamide synthase: CPI83_16840.
11. Hydrogenobyrinate a,c diamide <=> Cob(II)yrinate a,c diamide. Hydrogenobyrinate a,c diamide + Cobalt ion + ATP + H2O <=> Cob(II)yrinate a,c diamide + Orthophosphate + ADP + H+ (R05227, EC 6.6.1.2). Catalysed by cobaltochelatase CobN: CPI83_14360.

[Reaction sequence 60 (genes listed for only part of it)]
1. L-Aspartate <=> 4-Phospho-L-aspartate. Reaction R00480 (CPI83_26785), as in step 1 of reaction sequence 8.
2. 4-Phospho-L-aspartate <=> L-Aspartate 4-semialdehyde. Reaction R02291 (CPI83_26780), as in step 2 of reaction sequence 8.
3. L-Aspartate 4-semialdehyde <=> L-Homoserine. Reaction R01773 (CPI83_10580), as in step 3 of reaction sequence 24. Alternatively: Reaction R01775 (CPI83_10580), as in step 3 of reaction sequence 24.
4. L-Homoserine <=> O-Succinyl-L-homoserine. Succinyl-CoA + L-Homoserine <=> CoA + O-Succinyl-L-homoserine (R01777, EC 2.3.1.46). Catalysed by homoserine O-acetyltransferase/O-succinyltransferase: CPI83_19205.
5. O-Succinyl-L-homoserine <=> L-Cystathionine. O-Succinyl-L-homoserine + L-Cysteine <=> L-Cystathionine + Succinate (R03260, EC 2.5.1.48). Catalysed by cystathionine gamma-synthase: CPI83_08945.
6. From the product of step 3: L-Homoserine <=> O-Phospho-L-homoserine. Reaction R01771 (CPI83_10590), as in step 4 of reaction sequence 24.
7. O-Phospho-L-homoserine <=> L-Cystathionine. Reaction R13363.
8. L-Cystathionine <=> L-Homocysteine. Reaction R01286.
9. L-Homocysteine <=> L-Methionine. 5-Methyltetrahydrofolate + L-Homocysteine <=> Tetrahydrofolate + L-Methionine (R00946, EC 2.1.1.13). Catalysed by 5-methyltetrahydrofolate--homocysteine methyltransferase: metH (CPI83_14120). Alternatively: 5-Methyltetrahydropteroyltri-L-glutamate + L-Homocysteine <=> Tetrahydropteroyltri-L-glutamate + L-Methionine (R04405, EC 2.1.1.14). Catalysed by 5-methyltetrahydropteroyltriglutamate--homocysteine methyltransferase: CPI83_06700, CPI83_21300.

[Reaction sequence 61 (genes listed for only part of it)]
1. L-Glutamate <=> L-Glutamyl-tRNA(Glu). tRNA(Glu) + L-Glutamate + ATP <=> L-Glutamyl-tRNA(Glu) + Diphosphate + AMP (R05578, EC 6.1.1.17). Catalysed by glutamyl-tRNA synthetase: CPI83_17540, CPI83_27115.
2. L-Glutamyl-tRNA(Glu) <=> (S)-4-Amino-5-oxopentanoate. Reaction R04109 (CPI83_20975), as in step 1 of reaction sequence 11.
3. (S)-4-Amino-5-oxopentanoate <=> 5-Aminolevulinate. Reaction R02272 (hemL), as in step 2 of reaction sequence 11.
4. 5-Aminolevulinate <=> Porphobilinogen. Reaction R00036 (CPI83_20960), as in step 3 of reaction sequence 11.
5. Porphobilinogen <=> Hydroxymethylbilane. Reaction R00084 (CPI83_20970), as in step 4 of reaction sequence 11.
6. Hydroxymethylbilane <=> Uroporphyrinogen III. Reaction R03165 (CPI83_09325, CPI83_18255, CPI83_20965), as in step 5 of reaction sequence 11.
7. Uroporphyrinogen III <=> Coproporphyrinogen III. Reaction R03197 (CPI83_15675), as in step 6 of reaction sequence 11.
8. Coproporphyrinogen III <=> Protoporphyrinogen IX. Reaction R03220 or R06895.
9. Protoporphyrinogen IX <=> Protoporphyrin. Protoporphyrinogen IX + 3 Oxygen <=> Protoporphyrin + 3 Hydrogen peroxide (R03222, EC 1.3.3.4). Catalysed by protoporphyrinogen/coproporphyrinogen III oxidase: CPI83_15670.
10. Protoporphyrin <=> Heme. Protoporphyrin + Fe2+ <=> Heme + 2 H+ (R00310, EC 4.98.1.1). Catalysed by protoporphyrin/coproporphyrin ferrochelatase: CPI83_14685.

[Reaction sequence 62 (genes listed for only part of it)]
1. Acetyl-CoA <=> Pyruvate. Reaction R01196 or R10866.
2. Pyruvate <=> Phosphoenolpyruvate. Reaction R00199 or R00206.
3. Phosphoenolpyruvate <=> Oxaloacetate. Orthophosphate + Oxaloacetate <=> H2O + Phosphoenolpyruvate + CO2 (R00345, EC 4.1.1.31). Catalysed by phosphoenolpyruvate carboxylase: CPI83_14895.
Alternative to steps 2-3: Pyruvate <=> Oxaloacetate. ATP + Pyruvate + HCO3- <=> ADP + Orthophosphate + Oxaloacetate (R00344, EC 6.4.1.1). Catalysed by pyruvate carboxylase: CPI83_17425.
4. Oxaloacetate <=> (S)-Malate. Reaction R00342 (CPI83_15385), as in step 8 of reaction sequence 15.
5. (S)-Malate <=> Fumarate. Reaction R01082 (CPI83_09210, aspA), as in step 7 of reaction sequence 15.
6. Fumarate <=> Succinate. Reaction R02164 (sdhA, CPI83_19005, CPI83_02550, CPI83_19010), as in step 6 of reaction sequence 15.
7. Succinate <=> Succinyl-CoA. Reaction R00405 (CPI83_08095, CPI83_08090), as in step 4 of reaction sequence 18.
8. Succinyl-CoA <=> 2-Oxoglutarate. Reaction R01197.
9. 2-Oxoglutarate <=> Isocitrate. Reaction R00267 (CPI83_19195), as in step 3 of reaction sequence 17.
10. Isocitrate <=> cis-Aconitate. Reaction R01900 (acnA), as in step 2 of reaction sequence 17.
11. cis-Aconitate <=> Citrate. Reaction R01325 (acnA), as in step 2 of reaction sequence 17.
12. Citrate <=> (3S)-Citryl-CoA. Reaction R01322.
13. (3S)-Citryl-CoA <=> Oxaloacetate + Acetyl-CoA. Reaction R00354.

[Reaction sequence 63]
1. Phenylacetic acid <=> Phenylacetyl-CoA. ATP + Phenylacetic acid + CoA <=> AMP + Diphosphate + Phenylacetyl-CoA (R02539, EC 6.2.1.30). Catalysed by phenylacetate-CoA ligase: paaF (CPI83_02485).
2. Phenylacetyl-CoA <=> 2-(1,2-Epoxy-1,2-dihydrophenyl)acetyl-CoA. Phenylacetyl-CoA + Oxygen + NADPH + H+ <=> 2-(1,2-Epoxy-1,2-dihydrophenyl)acetyl-CoA + H2O + NADP+ (R09838, EC 1.14.13.149). Catalysed by ring-1,2-phenylacetyl-CoA epoxidase subunit PaaA: CPI83_02460; ring-1,2-phenylacetyl-CoA epoxidase subunit PaaB: CPI83_02465; ring-1,2-phenylacetyl-CoA epoxidase subunit PaaC: paaI (CPI83_02470); ring-1,2-phenylacetyl-CoA epoxidase subunit PaaD: paaJ (CPI83_02475).
3. 2-(1,2-Epoxy-1,2-dihydrophenyl)acetyl-CoA <=> 2-Oxepin-2(3H)-ylideneacetyl-CoA (R09837, EC 5.3.3.18). Catalysed by 2-(1,2-epoxy-1,2-dihydrophenyl)acetyl-CoA isomerase: CPI83_02455, CPI83_05760, CPI83_17445.
4. 2-Oxepin-2(3H)-ylideneacetyl-CoA <=> 3-Oxo-5,6-dehydrosuberyl-CoA semialdehyde. 2-Oxepin-2(3H)-ylideneacetyl-CoA + H2O <=> 3-Oxo-5,6-dehydrosuberyl-CoA semialdehyde (R09836, EC 3.3.2.12). Catalysed by oxepin-CoA hydrolase / 3-oxo-5,6-dehydrosuberyl-CoA semialdehyde dehydrogenase: CPI83_02435.
5. 3-Oxo-5,6-dehydrosuberyl-CoA semialdehyde <=> 3-Oxo-5,6-dehydrosuberyl-CoA. 3-Oxo-5,6-dehydrosuberyl-CoA semialdehyde + NADP+ + H2O <=> 3-Oxo-5,6-dehydrosuberyl-CoA + NADPH + H+ (R09820, EC 1.2.1.91). Catalysed by oxepin-CoA hydrolase / 3-oxo-5,6-dehydrosuberyl-CoA semialdehyde dehydrogenase: CPI83_02435.
6. 3-Oxo-5,6-dehydrosuberyl-CoA <=> 5-Carboxy-2-pentenoyl-CoA. 3-Oxo-5,6-dehydrosuberyl-CoA + CoA <=> 5-Carboxy-2-pentenoyl-CoA + Acetyl-CoA (R09839, EC 2.3.1.223). Catalysed by 2-(1,2-epoxy-1,2-dihydrophenyl)acetyl-CoA isomerase: CPI83_02455, CPI83_05760, CPI83_17445.

The pathway described above: Metabolic pathways - Rhodococcus sp. H-CA8f
KEGG pathway rhoh01100
